A KEGG organism pathway
Organism: Methylomonas sp. DH-1 (Prokaryotes > Bacteria > other Gammaproteobacteria > Methylomonas)
Projected from a reference pathway through KEGG orthologs, so not all of it need apply to this organism.
Only part of this genome's gene assignments is listed here.

[Reaction sequence 1 (genes listed for only part of it)]
(1) 5-Phospho-alpha-D-ribose 1-diphosphate <=> 1-(5-Phospho-D-ribosyl)-ATP. 1-(5-Phospho-D-ribosyl)-ATP + Diphosphate <=> ATP + 5-Phospho-alpha-D-ribose 1-diphosphate (R01071, EC 2.4.2.17). Catalysed by ATP phosphoribosyltransferase: hisG (AYM39_19365); ATP phosphoribosyltransferase regulatory subunit: hisZ (AYM39_13260).
(2) 1-(5-Phospho-D-ribosyl)-ATP => Phosphoribosyl-AMP. Reaction R04035.
(3) Phosphoribosyl-AMP => 5-(5-Phospho-D-ribosylaminoformimino)-1-(5-phosphoribosyl)-imidazole-4-carboxamide. Phosphoribosyl-AMP + H2O <=> 5-(5-Phospho-D-ribosylaminoformimino)-1-(5-phosphoribosyl)-imidazole-4-carboxamide (R04037, EC 3.5.4.19). Catalysed by phosphoribosyl-AMP cyclohydrolase: hisI (AYM39_01370).
(4) 5-(5-Phospho-D-ribosylaminoformimino)-1-(5-phosphoribosyl)-imidazole-4-carboxamide <=> N-(5'-Phospho-D-1'-ribulosylformimino)-5-amino-1-(5''-phospho-D-ribosyl)-4-imidazolecarboxamide (R04640, EC 5.3.1.16). Catalysed by phosphoribosylformimino-5-aminoimidazole carboxamide ribotide isomerase: AYM39_08560.
(5) N-(5'-Phospho-D-1'-ribulosylformimino)-5-amino-1-(5''-phospho-D-ribosyl)-4-imidazolecarboxamide => D-erythro-1-(Imidazol-4-yl)glycerol 3-phosphate. N-(5'-Phospho-D-1'-ribulosylformimino)-5-amino-1-(5''-phospho-D-ribosyl)-4-imidazolecarboxamide + L-Glutamine <=> D-erythro-1-(Imidazol-4-yl)glycerol 3-phosphate + 1-(5'-Phosphoribosyl)-5-amino-4-imidazolecarboxamide + L-Glutamate (R04558, EC 4.3.2.10). Catalysed by imidazole glycerol-phosphate synthase subunit HisH: hisH (AYM39_01385).
(6) D-erythro-1-(Imidazol-4-yl)glycerol 3-phosphate => 3-(Imidazol-4-yl)-2-oxopropyl phosphate. Reaction R03457.
(7) 3-(Imidazol-4-yl)-2-oxopropyl phosphate <=> L-Histidinol phosphate. L-Histidinol phosphate + 2-Oxoglutarate <=> 3-(Imidazol-4-yl)-2-oxopropyl phosphate + L-Glutamate (R03243, EC 2.6.1.9). Catalysed by histidinol-phosphate aminotransferase: AYM39_00680.
(8) L-Histidinol phosphate => L-Histidinol. Reaction R03013.
(9) L-Histidinol => L-Histidinal. Reaction R03012.
(10) L-Histidinal => L-Histidine. Reaction R01163.

[Further reactions]
- L-Glutamate + L-Cysteine => gamma-L-Glutamyl-L-cysteine. ATP + L-Glutamate + L-Cysteine <=> ADP + Orthophosphate + gamma-L-Glutamyl-L-cysteine (R00894, EC 6.3.2.2). Catalysed by glutamate---cysteine ligase: AYM39_14955.

This pathway is Histidine metabolism - Methylomonas sp. DH-1.
KEGG pathway mdh00340
Class: Metabolism > Amino acid metabolism

[Modules complete in this genome]
- Histidine biosynthesis, PRPP => histidine (M00026)
